Lipid Metabolism in Burkholderia gladioli
Subsystem of Burkholderia.gladioli_7_model (LanCong07/maize), a genome-scale metabolic model of Burkholderia gladioli. It holds 2 reactions.
The model file names no subsystems; reactions are grouped by the subsystem or pathway that their identifiers have in BiGG, VMH, KEGG or MetaCyc, so a group may be only a fragment of its pathway.

- H2O + Nicotinamide adenine dinucleotide ⇌ AMP + NMN + 2 H+ in the cytosol. NAD diphosphatase, peroxisomal, no gene assigned.
Boundary reactions, extracellular space, both ways: D-Glucarate.